Transport, extracellular in an organism or community that the file does not name
Subsystem of GCF_964252155.1 (pascalaldo/bigg_models_data), a genome-scale metabolic model of an organism or community that the file does not name. It holds 31 reactions and 51 genes.
The model file names no subsystems; reactions are grouped by the subsystem or pathway that their identifiers have in BiGG, VMH, KEGG or MetaCyc, so a group may be only a fragment of its pathway.

- Acetaldehyde [extracellular space] <=> Acetaldehyde [cytosol]. Acetaldehyde reversible transport, spontaneous (no gene). MetaNetX MNXR95212.
- N-Acetyl-D-mannosamine [extracellular space] + Phosphoenolpyruvate [cytosol] => N-Acetyl-D-mannosamine 6-phosphate [cytosol] + Pyruvate [cytosol]. N-acetyl-D-mannosamine transport via PTS, encoded by CLOINNGCF_964252155_11885 or (CLOINNGCF_964252155_02650 and CLOINNGCF_964252155_14565). MetaNetX MNXR95275.
- N-Acetylneuraminate [extracellular space] + H+ [extracellular space] => N-Acetylneuraminate [cytosol] + H+ [cytosol]. N-acetylneuraminate proton symport, encoded by CLOINNGCF_964252155_07885. Rhea 28987, 28988; MetaNetX MNXR95291.
- L-Alanine [extracellular space] + H+ [extracellular space] => L-Alanine [cytosol] + H+ [cytosol]. L alanine reversible transport via proton symport, encoded by CLOINNGCF_964252155_03350 or CLOINNGCF_964252155_14960. Rhea 29443, 29444; MetaNetX MNXR95704.
- L-Alanine [extracellular space] + Sodium [extracellular space] => L-Alanine [cytosol] + Sodium [cytosol]. Alanine-Sodium symporter, encoded by CLOINNGCF_964252155_03350 or CLOINNGCF_964252155_14960. Rhea 29283, 29284; MetaNetX MNXR95692.
- Biotin [extracellular space] + H+ [extracellular space] => Biotin [cytosol] + H+ [cytosol]. Biotin uptake, encoded by CLOINNGCF_964252155_14415. MetaNetX MNXR96334.
- Benzoate [extracellular space] <=> Benzoate [cytosol]. Benzoate transport (diffusion), spontaneous (no gene). Rhea 32811, 32812; MetaNetX MNXR96370.
- CO2 [extracellular space] <=> CO2 [cytosol]. CO2 transporter via diffusion, spontaneous (no gene). MetaNetX MNXR96810.
- Deoxycytidine [extracellular space] + H+ [extracellular space] => Deoxycytidine [cytosol] + H+ [cytosol]. Deoxycytidine transport in via proton symport, no gene assigned. Rhea 29975, 29976; MetaNetX MNXR97209.
- ATP [cytosol] + Deoxyribose [extracellular space] + H2O [cytosol] => ADP [cytosol] + Deoxyribose [cytosol] + H+ [cytosol] + Phosphate [cytosol]. Deoxyribose transport via ABC system, encoded by CLOINNGCF_964252155_09615 and CLOINNGCF_964252155_19705. MetaNetX MNXR97782.
- Fe2+ [extracellular space] => Fe2+ [cytosol]. Iron  II  transport, encoded by CLOINNGCF_964252155_10700 or CLOINNGCF_964252155_11350 or CLOINNGCF_964252155_11845 or CLOINNGCF_964252155_11850 or CLOINNGCF_964252155_11855 or CLOINNGCF_964252155_12390 or CLOINNGCF_964252155_14945 or CLOINNGCF_964252155_18915 or CLOINNGCF_964252155_18920. Rhea 28486, 28487; MetaNetX MNXR99505.
- D-Fructose [extracellular space] + Phosphoenolpyruvate [cytosol] => D-Fructose 6-phosphate [cytosol] + Pyruvate [cytosol]. Fructose transport via PEP:Pyr PTS (f6p generating), encoded by CLOINNGCF_964252155_00170 or (CLOINNGCF_964252155_01150 and CLOINNGCF_964252155_01155) or (CLOINNGCF_964252155_09535 and CLOINNGCF_964252155_09540) or (CLOINNGCF_964252155_02185 and CLOINNGCF_964252155_02190 and CLOINNGCF_964252155_10650) or (CLOINNGCF_964252155_03575 and CLOINNGCF_964252155_06610 and CLOINNGCF_964252155_17365) or (CLOINNGCF_964252155_00635 and CLOINNGCF_964252155_01415 and CLOINNGCF_964252155_18495 and CLOINNGCF_964252155_18500) or (CLOINNGCF_964252155_01090 and CLOINNGCF_964252155_01515 and CLOINNGCF_964252155_02455 and CLOINNGCF_964252155_09195) or (CLOINNGCF_964252155_11955 and CLOINNGCF_964252155_11965 and CLOINNGCF_964252155_11970 and CLOINNGCF_964252155_11975). MetaNetX MNXR99662.
- Glycine [extracellular space] + H+ [extracellular space] => Glycine [cytosol] + H+ [cytosol]. Glycine reversible transport via proton symport, encoded by CLOINNGCF_964252155_14960. Rhea 28899, 28900; MetaNetX MNXR100368.
- Guanine [extracellular space] <=> Guanine [cytosol]. Guanine transport, encoded by CLOINNGCF_964252155_15675. MetaNetX MNXR100465.
- Guanine [extracellular space] + H+ [extracellular space] => Guanine [cytosol] + H+ [cytosol]. Guanine reversible transport via proton symport, encoded by CLOINNGCF_964252155_15050. MetaNetX MNXR100466.
- H2O [extracellular space] <=> H2O [cytosol]. H2O transport via diffusion, spontaneous (no gene). Rhea 29667, 29668; MetaNetX MNXR98641.
- H+ [extracellular space] + Hypoxanthine [extracellular space] => H+ [cytosol] + Hypoxanthine [cytosol]. Hypoxanthine reversible transport via proton symport, encoded by CLOINNGCF_964252155_15050. MetaNetX MNXR100748.
- H+ [extracellular space] + Potassium [extracellular space] => H+ [cytosol] + Potassium [cytosol]. Potassium reversible transport  via proton symport, encoded by CLOINNGCF_964252155_05810. Rhea 28490, 28491; MetaNetX MNXR100951.
- H+ [extracellular space] + Maltose [extracellular space] => H+ [cytosol] + Maltose [cytosol]. Maltose transport in via proton symport, encoded by CLOINNGCF_964252155_07885. MetaNetX MNXR101365.
- H+ [extracellular space] + D-Mannose [extracellular space] => H+ [cytosol] + D-Mannose [cytosol]. D mannose transport in via proton symport, encoded by CLOINNGCF_964252155_07885. MetaNetX MNXR101403.
- Ammonium [extracellular space] <=> Ammonium [cytosol]. Ammonia reversible transport, encoded by CLOINNGCF_964252155_13020. Rhea 28747, 28748; MetaNetX MNXR101950.
- Protoheme [extracellular space] <=> Protoheme [cytosol]. Heme transport, encoded by CLOINNGCF_964252155_09765. MetaNetX MNXR102625.
- H+ [extracellular space] + Spermidine [cytosol] => H+ [cytosol] + Spermidine [extracellular space]. Spermidine transport in via proton antiport, encoded by CLOINNGCF_964252155_08690. Rhea 28735, 28736; MetaNetX MNXR104497.
- H+ [extracellular space] + Sucrose [extracellular space] => H+ [cytosol] + Sucrose [cytosol]. Sucrose transport in via proton symport, encoded by CLOINNGCF_964252155_07885. MetaNetX MNXR104640.
- Thymine [extracellular space] <=> Thymine [cytosol]. Thymine reversible transport via facilated diffusion, encoded by CLOINNGCF_964252155_15675. MetaNetX MNXR104853.
- Uracil [extracellular space] <=> Uracil [cytosol]. Uracil transport via facilated diffusion, encoded by CLOINNGCF_964252155_15675. Rhea 27318, 27319; MetaNetX MNXR105147.
- D-Xylose [extracellular space] <=> D-Xylose [cytosol]. D xylose reversible transport, encoded by CLOINNGCF_964252155_01575 and CLOINNGCF_964252155_09315 and CLOINNGCF_964252155_18315 and CLOINNGCF_964252155_18320. MetaNetX MNXR105270.
Boundary reactions, extracellular space, both ways: L-Arabinose; Glycolaldehyde; Glycolate.
Boundary reactions, cytosol, both ways: D-Aspartate.